One subsystem of blankName (saracardoso/Metabolic_Models), a genome-scale metabolic model of Homo sapiens: 19 reactions and 11 genes.

1. MAR03301, EC 1.3.3.6
   linoleoyl-CoA + O2 → H2O2 + trans,cis,cis-2,9,12-octadecatrienoyl-CoA  (peroxisome)
   Genes: ACOX3 or ACOX1
   Evidence: PMID 8973539, 10407780, 11356167

2. MAR03302, EC 4.2.1.17
   H2O + trans,cis,cis-2,9,12-octadecatrienoyl-CoA → (3S)-3-hydroxylinoleoyl-CoA  (peroxisome)
   Genes: HADHA and EHHADH and ECI1 and ECI2
   Evidence: PMID 9920399, 10407780, 7923814, 9568246

3. MAR03304, EC 1.1.1.35, 1.1.1.211
   (3S)-3-hydroxylinoleoyl-CoA + NAD+ → 3-oxolinoleoyl-CoA + H+ + NADH  (peroxisome)
   Genes: ACAA1 and EHHADH and HSD17B4
   Evidence: PMID 7846063

4. MAR03305, EC 2.3.1.16
   3-oxolinoleoyl-CoA + CoA → acetyl-CoA + cis,cis-palmito-7,10-dienoyl-CoA  (peroxisome)
   Genes: ACAA1 and MYO5B
   Evidence: PMID 10407780, 9920399, 7923814, 9568246

5. MAR03306, EC 1.3.3.6
   cis,cis-palmito-7,10-dienoyl-CoA + O2 → H2O2 + trans,cis,cis-2,7,10-hexadecatrienoyl-CoA  (peroxisome)
   Genes: ACOX3 or ACOX1
   Evidence: PMID 8973539, 10407780, 11356167

6. MAR03307, EC 4.2.1.17
   H2O + trans,cis,cis-2,7,10-hexadecatrienoyl-CoA → (3S)-3-hydroxy-cis,cis-palmito-7,10-dienoyl-CoA  (peroxisome)
   Genes: HADHA and EHHADH and ECI1 and ECI2
   Evidence: PMID 9920399, 9568246, 7923814, 10407780, 7775433, 10407780

7. MAR03309, EC 1.1.1.35, 1.1.1.211
   (3S)-3-hydroxy-cis,cis-palmito-7,10-dienoyl-CoA + NAD+ → 3-oxo-cis,cis-7,10-hexadecadienoyl-CoA + H+ + NADH  (peroxisome)
   Genes: ACAA1 and EHHADH and HSD17B4
   Evidence: PMID 10407780, 7775433

8. MAR03310, EC 2.3.1.16
   3-oxo-cis,cis-7,10-hexadecadienoyl-CoA + CoA → acetyl-CoA + cis,cis-myristo-5,8-dienoyl-CoA  (peroxisome)
   Genes: ACAA1 and MYO5B
   Evidence: PMID 10407780, 9568246, 7923814, 9920399, 7775433, 10407780

9. MAR03311, EC 1.3.3.6
   cis,cis-myristo-5,8-dienoyl-CoA + O2 → H2O2 + trans-2-cis,cis-5,8-tetradecatrienoyl-CoA  (peroxisome)
   Genes: ACOX3 or ACOX1
   Evidence: PMID 8973539, 10407780, 11356167

10. MAR03312, EC 4.2.1.17
   H2O + trans-2-cis,cis-5,8-tetradecatrienoyl-CoA → 3(S)-hydroxy-(5Z,8Z)-tetradecadienoyl-CoA  (peroxisome)
   Genes: HADHA and EHHADH and ECI1 and ECI2
   Evidence: PMID 9920399, 10407780, 7923814, 9568246

11. MAR03314, EC 1.1.1.35, 1.1.1.211
   3(S)-hydroxy-(5Z,8Z)-tetradecadienoyl-CoA + NAD+ → 3-oxo-cis,cis-5,8-tetradecadienoyl-CoA + H+ + NADH  (peroxisome)
   Genes: ACAA1 and EHHADH and HSD17B4
   Evidence: PMID 11451959

12. MAR03315, EC 2.3.1.16
   3-oxo-cis,cis-5,8-tetradecadienoyl-CoA + CoA → acetyl-CoA + cis,cis-3,6-dodecadienoyl-CoA  (peroxisome)
   Genes: ACAA1 and MYO5B
   Evidence: PMID 10407780, 9920399, 7923814, 9568246

13. MAR03316, EC 5.3.3.8
   cis,cis-3,6-dodecadienoyl-CoA → trans,cis-lauro-2,6-dienoyl-CoA  (peroxisome)
   Genes: HADHA and EHHADH and ECI1 and ECI2
   Evidence: PMID 10407780
   KEGG R04756; MetaNetX MNXR109096

14. MAR03317, EC 4.2.1.17
   H2O + trans,cis-lauro-2,6-dienoyl-CoA → (3S)-3-hydroxydodec-cis-6-enoyl-CoA  (peroxisome)
   Genes: HADHA and EHHADH and ECI1 and ECI2
   Evidence: PMID 9920399, 10407780, 7923814, 9568246

15. MAR03319, EC 1.1.1.35, 1.1.1.211
   (3S)-3-hydroxydodec-cis-6-enoyl-CoA + NAD+ → 3-oxolaur-6-cis-enoyl-CoA + H+ + NADH  (peroxisome)
   Genes: ACAA1 and EHHADH and HSD17B4

16. MAR03320, EC 2.3.1.16
   3-oxolaur-6-cis-enoyl-CoA + CoA → 4-cis-decenoyl-CoA + acetyl-CoA  (peroxisome)
   Genes: ACAA1 and MYO5B
   Evidence: PMID 7923814, 9920399, 10407780, 9568246

17. MAR03321, EC 1.3.3.6
   4-cis-decenoyl-CoA → 2-trans-4-cis-decadienoyl-CoA + 2 H+  (peroxisome)
   Genes: ACOX3 or ACOX1
   Evidence: PMID 8973539, 10407780, 11356167

18. MAR03322, EC 1.3.1.34
   2-trans-4-cis-decadienoyl-CoA + H+ + NADH → NAD+ + trans-3-decenoyl-CoA  (peroxisome)
   Genes: DECR1 or DECR2
   Evidence: PMID 7775433, 11356164
   MetaNetX MNXR124610

19. MAR03323, EC 5.3.3.8
   (2E)-decenoyl-CoA ⇌ trans-3-decenoyl-CoA  (peroxisome)
   Genes: HADHA and EHHADH and ECI1 and ECI2

Subsystem: Beta oxidation of di-unsaturated fatty acids (n-6) (peroxisomal)